Methylglyoxal Metabolism in an organism or community that the file does not name
Subsystem of bin_38 (msysbio/microbetag), a genome-scale metabolic model of an organism or community that the file does not name. It holds 5 reactions and 5 genes.
The model file names no subsystems; reactions are grouped by the subsystem or pathway that their identifiers have in BiGG, VMH, KEGG or MetaCyc, so a group may be only a fragment of its pathway.

- H+ + D-Lactaldehyde + Nicotinamide adenine dinucleotide - reduced ⇌ (R)-Propane-1,2-diol + Nicotinamide adenine dinucleotide in the cytosol. Lacaldehyde reductase (R-propane-1,2-diol forming) (EC 1.1.1.77), no gene assigned.
- Dihydroxyacetone phosphate → Methylglyoxal + Phosphate in the cytosol. Methylglyoxal synthase (EC 4.2.3.3), spontaneous (no gene).
- H+ + Methylglyoxal + Nicotinamide adenine dinucleotide phosphate - reduced → Acetol cytosol + Nicotinamide adenine dinucleotide phosphate in the cytosol. Aldose reductase (methylglyoxal) (EC 1.1.1.-), encoded by scnpilot_p_inoc_scaffold_394_144175_145146__ or scnpilot_p_inoc_scaffold_84_25240_26280__.
- Reduced glutathione + Methylglyoxal → (R)-S-Lactoylglutathione in the cytosol. Lactoylglutathione lyase (EC 4.4.1.5), encoded by scnpilot_p_inoc_scaffold_160_8431_8949__ or scnpilot_p_inoc_scaffold_261_86968_87357__.
- H2O + (R)-S-Lactoylglutathione → Reduced glutathione + H+ + D-Lactate in the cytosol. Hydroxyacylglutathione hydrolase (EC 3.1.2.6), encoded by scnpilot_p_inoc_scaffold_190_45918_46682__.